S-Adenosyl-L-Methionine Biosynthesis (SMP0440429)

Organism: Pseudomonas stutzeri A1501
Category: Metabolite Pathway / Metabolic
Propagated by homology from SMP0000857

Description
S-adenosyl-L-methionine biosynthesis(SAM) is synthesized in the cytosol of the cell from L-methionine and ATP. This reaction is catalyzed by methionine adenosyltransferase. L methione is taken up from the environment through a complex reaction coupled transport and then proceeds too synthesize the s adenosylmethionine through a adenosylmethionine synthase. S-adenosylmethionine then interacts with a hydrogen ion through an adenosylmethionine decarboxylase resulting in a carbon dioxide and a S-adenosyl 3-methioninamine. This compound interacts with a putrescine through a spermidine synthase resulting in a spermidine, a hydrogen ion and a S-methyl-5'-thioadenosine. The latter compound is degraded by interacting with a water molecule through a 5' methylthioadenosine nucleosidase resulting in an adenine and a S-methylthioribose which is then release into the environment